Cholesterol metabolism in Blastococcus massiliensis AP3
Subsystem of AGORA 1.03 Blastococcus massiliensis AP3, a genome-scale metabolic model of Blastococcus massiliensis AP3. It holds 4 reactions and 4 genes.

1. Dimethylallyltranstransferase, EC 2.5.1.1
   Dimethylallyl diphosphate + Isopentenyl diphosphate → Geranyl diphosphate + Diphosphate  (cytosol)
   Genes: (g.208017.CDS.766 or g.208017.CDS.2884) and unknown gene and g.208017.CDS.2884 and g.208017.CDS.2884

2. Geranyltranstransferase, EC 2.5.1.10
   Geranyl diphosphate + Isopentenyl diphosphate → Farnesyl diphosphate + Diphosphate  (cytosol)
   Genes: g.208017.CDS.2884 and g.208017.CDS.2884 and (g.208017.CDS.766 or g.208017.CDS.2884) and unknown gene

3. Farnesyltranstransferase, EC 2.5.1.29
   Farnesyl diphosphate + Isopentenyl diphosphate → 2-trans,6-trans,10-trans-geranylgeranyl diphosphate(3-) + Diphosphate  (cytosol)
   Genes: g.208017.CDS.2884 or (g.208017.CDS.766 or g.208017.CDS.2884) or g.208017.CDS.471

4. Farnesyltranstransferase (Trans, Trans, Cis-Geranylgeranyl Diphosphate-Generating), EC 2.5.1.-
   Farnesyl diphosphate + Isopentenyl diphosphate → Diphosphate + trans,trans,cis-Geranylgeranyl diphosphate  (cytosol)
   Genes: g.208017.CDS.789

Genes: g.208017.CDS.766, g.208017.CDS.2884, g.208017.CDS.471, g.208017.CDS.789